One subsystem of 1262876.0 (lanl/friendlyNets), a genome-scale metabolic model of Eggerthella sp. CAG:298: 4 reactions and 7 genes.
The model file names no subsystems; reactions are grouped by the subsystem or pathway that their identifiers have in BiGG, VMH, KEGG or MetaCyc, so a group may be only a fragment of its pathway.

reaction | equation | compartment | EC | gene rule | PMID
(3R)-3-Hydroxybutanoyl-CoA hydro-lyase | (R)-3-Hydroxybutanoyl-CoA ⇌ Crotonyl-CoA + H2O | cytosol | 4.2.1.55 | CDD59796.1 | -
(R,R)-tartrate hydro-lyase (oxaloacetate-forming) | Tartrate → H2O + Oxaloacetate | cytosol | 4.2.1.32 | CDD58628.1 or CDD58627.1 | -
Formate:NAD+ oxidoreductase | NAD + Formate → NADH + CO2 | cytosol | 1.17.1.9, 1.2.1.2 | CDD60391.1 or CDD60392.1 or CDD60390.1 | -
2-Phosphoglycolate phosphohydrolase | 2-Phosphoglycolate + H2O → Glycolate + Phosphate | cytosol | 3.1.3.18 | CDD59678.1 | -

Genes: CDD59796.1, CDD58628.1, CDD58627.1, CDD60391.1, CDD60392.1, CDD60390.1, CDD59678.1

Subsystem: Glyoxylate and dicarboxylate metabolism